One subsystem of Lactobacillus hordei DSM 19519 (Tjmoutinho/Lactobacillus), a genome-scale metabolic model of Liquorilactobacillus hordei DSM 19519: 19 reactions and 6 genes.
The model file names no subsystems; reactions are grouped by the subsystem or pathway that their identifiers have in BiGG, VMH, KEGG or MetaCyc, so a group may be only a fragment of its pathway.

reaction | equation | compartment | EC | gene rule | PMID
Dodecanoyl-[acyl-carrier protein]:malonyl-CoA C-acyltransferase(decarboxylating, oxoacyl- and enoyl-reducing) | NADH + 2 H+ + (2E)-Dodecenoyl-[acp] => NAD + Dodecanoyl-ACP | cytosol | 1.3.1.9, 2.3.1.86 | 1423759_._3_._peg_._1482 | -
dodecanoyl-[acyl-carrier-protein]:malonyl-[acyl-carrier-protein] C-acyltransferase (decarboxylating) | Dodecanoyl-ACP + Malonyl-acyl-carrierprotein- => CO2 + 3-oxotetradecanoyl-acp + ACP | cytosol | 2.3.1.179, 2.3.1.180, 2.3.1.41 | (1423759_._3_._peg_._1472 or 1423759_._3_._peg_._2030) and 1423759_._3_._peg_._1476 | -
[Acyl-carrier-protein] acetyltransferase | CoA + H+ + hexadecanoyl-acp <=> Palmitoyl-CoA + ACP | cytosol | - | 1423759_._3_._peg_._1474 | -
Malonyl-CoA:[acyl-carrier-protein] S-malonyltransferase | H+ + Malonyl-CoA + ACP <=> CoA + Malonyl-acyl-carrierprotein- | cytosol | 2.3.1.39, 2.3.1.85, 2.3.1.86 | 1423759_._3_._peg_._1474 | -
butyryl-[acyl-carrier protein]:malonyl-[acyl-carrier-protein] C-acyltransferase (decarboxylating) | Butyryl-ACP + Malonyl-acyl-carrierprotein- => CO2 + 3-Oxohexanoyl-[acp] + ACP | cytosol | 2.3.1.179, 2.3.1.180, 2.3.1.41 | (1423759_._3_._peg_._1472 or 1423759_._3_._peg_._2030) and 1423759_._3_._peg_._1476 | -
acetyl-CoA:[acyl-carrier-protein] S-acetyltransferase | Acetyl-CoA + ACP <=> CoA + Acetyl-ACP | cytosol | 2.3.1.179, 2.3.1.180, 2.3.1.38 | (1423759_._3_._peg_._1472 or 1423759_._3_._peg_._2030) and 1423759_._3_._peg_._1476 | -
Acyl-[acyl-carrier-protein]:malonyl-[acyl-carrier-protein] C-acyltransferase (decarboxylating) | Malonyl-acyl-carrierprotein- + Acetyl-ACP => CO2 + Acetoacetyl-ACP + ACP | cytosol | 2.3.1.179, 2.3.1.180, 2.3.1.41 | (1423759_._3_._peg_._1472 or 1423759_._3_._peg_._2030) and 1423759_._3_._peg_._1476 | -
hexanoyl-[acyl-carrier protein]:malonyl-[acyl-carrier-protein] C-acyltransferase (decarboxylating) | H+ + Hexanoyl-ACP + Malonyl-acyl-carrierprotein- => CO2 + 3-oxooctanoyl-acp + ACP | cytosol | 2.3.1.179, 2.3.1.180, 2.3.1.41 | (1423759_._3_._peg_._1472 or 1423759_._3_._peg_._2030) and 1423759_._3_._peg_._1476 | -
Decanoyl-[acyl-carrier protein]:malonyl-[acyl-carrier-protein] C-acyltransferase (decarboxylating) | Decanoyl-ACP + Malonyl-acyl-carrierprotein- => CO2 + 3-oxododecanoyl-acp + ACP | cytosol | 2.3.1.179, 2.3.1.180, 2.3.1.41 | (1423759_._3_._peg_._1472 or 1423759_._3_._peg_._2030) and 1423759_._3_._peg_._1476 | -
Tetradecanoyl-[acyl-carrier protein]:malonyl-[acyl-carrier-protein] C-acyltransferase (decarboxylating) | Myristoyl-ACP + Malonyl-acyl-carrierprotein- => CO2 + 3-oxohexadecanoyl-acp + ACP | cytosol | 2.3.1.179, 2.3.1.180, 2.3.1.41 | (1423759_._3_._peg_._1472 or 1423759_._3_._peg_._2030) and 1423759_._3_._peg_._1476 | -
Octanoyl-[acyl-carrier protein]:malonyl-[acyl-carrier-protein] C-acyltransferase (decarboxylating) | Octanoyl-ACP + Malonyl-acyl-carrierprotein- => CO2 + 3-oxodecanoyl-acp + ACP | cytosol | 2.3.1.179, 2.3.1.180, 2.3.1.41 | (1423759_._3_._peg_._1472 or 1423759_._3_._peg_._2030) and 1423759_._3_._peg_._1476 | -
Decanoyl-[acyl-carrier protein]:malonyl-CoA C-acyltransferase(decarboxylating, oxoacyl- and enoyl-reducing) | NADH + 2 H+ + (2E)-Decenoyl-[acp] => NAD + Decanoyl-ACP | cytosol | 1.3.1.9, 2.3.1.86 | 1423759_._3_._peg_._1482 | -
Butyryl-[acyl-carrier protein]:malonyl-CoA C-acyltransferase(decarboxylating, oxoacyl- and enoyl-reducing) | NADH + 2 H+ + But-2-enoyl-[acyl-carrier protein] => NAD + Butyryl-ACP | cytosol | 1.3.1.9, 2.3.1.86 | 1423759_._3_._peg_._1482 | -
rxn07579 | NADH + H+ + (2E)-Octadecenoyl-[acp] <=> NAD + Stearoyl-[acyl-carrier protein] | cytosol | 1.3.1.-, 1.3.1.9 | 1423759_._3_._peg_._1482 | -
Octanoyl-[acyl-carrier protein]:malonyl-CoA C-acyltransferase(decarboxylating, oxoacyl- and enoyl-reducing) | NADH + H+ + (2E)-Octenoyl-[acp] => NAD + Octanoyl-ACP | cytosol | 1.3.1.9, 2.3.1.86 | 1423759_._3_._peg_._1482 | -
Palmitate:CoA ligase (AMP-forming) | ATP + CoA + Palmitate => PPi + AMP + H+ + Palmitoyl-CoA | cytosol | 6.2.1.3 | 1423759_._3_._peg_._522 | -
Hexadecanoyl-[acyl-carrier protein]:malonyl-CoA C-acyltransferase(decarboxylating, oxoacyl- and enoyl-reducing) | NADH + H+ + (2E)-Hexadecenoyl-[acp] => NAD + hexadecanoyl-acp | cytosol | 1.3.1.9, 2.3.1.86 | 1423759_._3_._peg_._1482 | -
Tetradecanoyl-[acyl-carrier protein]:malonyl-CoA C-acyltransferase(decarboxylating, oxoacyl- and enoyl-reducing) | NADH + 2 H+ + (2E)-Tetradecenoyl-[acp] => NAD + Myristoyl-ACP | cytosol | 1.3.1.9, 2.3.1.86 | 1423759_._3_._peg_._1482 | -
Hexanoyl-[acyl-carrier protein]:malonyl-CoA C-acyltransferase(decarboxylating, oxoacyl- and enoyl-reducing) | NADH + H+ + (2E)-Hexenoyl-[acp] => NAD + Hexanoyl-ACP | cytosol | 1.3.1.9, 2.3.1.86 | 1423759_._3_._peg_._1482 | -

Subsystem: Fatty acid biosynthesis